filtered-Reactions.tbl (DriesClose/Validation-PaRMMoSaHN): formaldehyde assimilation II (assimilatory RuMP Cycle)
Organism: an organism or community that the file does not name
23 reactions and 7 genes.

- D-Ribulose5-phosphate <=> D-Xylulose5-phosphate in the cytosol. D-Ribulose-5-phosphate 3-epimerase (EC 5.1.3.1), encoded by BPNJPA_04385. KEGG R01529; MetaNetX MNXR104083.
- ATP + Sedoheptulose7-phosphate => H+ + ADP + Sedoheptulose 1,7-bisphosphate in the cytosol. ATP:Sedoheptulose 7-phosphate 1-phosphotransferase (EC 2.7.1.11), encoded by BPNJPA_02180 or BPNJPA_02910. KEGG R01843; MetaNetX MNXR102510.
- Sedoheptulose 1,7-bisphosphate <=> Glycerone-phosphate + D-Erythrose4-phosphate in the cytosol. Sedoheptulose 1,7-bisphosphate D-glyceraldehyde-3-phosphate-lyase (EC 4.1.2.13, 4.1.2.7), encoded by BPNJPA_01230. KEGG R01829; MetaNetX MNXR99461.
- D-fructose-1,6-bisphosphate <=> Glycerone-phosphate + Glyceraldehyde3-phosphate in the cytosol. D-fructose-1,6-bisphosphate D-glyceraldehyde-3-phosphate-lyase (glycerone-phosphate-forming) (EC 4.1.2.13, 4.1.2.7), encoded by BPNJPA_01230. KEGG R01068; MetaNetX MNXR99459.
- D-fructose-1-phosphate <=> Glycerone-phosphate + D-Glyceraldehyde in the cytosol. D-Fructose 1-phosphate D-glyceraldehyde-3-phosphate-lyase (EC 4.1.2.13, 4.1.2.7), encoded by BPNJPA_01230. KEGG R02568; MetaNetX MNXR99460.
- 1,6-di-O-phosphonato-beta-D-fructofuranose <=> Glycerone-phosphate + Glyceraldehyde3-phosphate in the cytosol. beta-D-fructose-1,6-bisphosphate D-glyceraldehyde-3-phosphate-lyase (glycerone-phosphate-forming) (EC 4.1.2.13, 4.1.2.7), encoded by BPNJPA_01230.
- Glyceraldehyde3-phosphate + Sedoheptulose7-phosphate <=> D-fructose-6-phosphate + D-Erythrose4-phosphate in the cytosol. sedoheptulose-7-phosphate:D-glyceraldehyde-3-phosphate glyceronetransferase (EC 2.2.1.2), encoded by BPNJPA_02885. KEGG R08575; MetaNetX MNXR112107.
- ATP + D-fructose-6-phosphate => H+ + ADP + D-fructose-1,6-bisphosphate in the cytosol. ATP:D-fructose-6-phosphate 1-phosphotransferase (EC 2.7.1.11), encoded by BPNJPA_02180 or BPNJPA_02910. KEGG R00756; MetaNetX MNXR106666.
- CTP + D-fructose-6-phosphate => H+ + CDP + D-fructose-1,6-bisphosphate in the cytosol. CTP:D-fructose-6-phosphate 1-phosphotransferase (EC 2.7.1.11), encoded by BPNJPA_02180 or BPNJPA_02910. KEGG R00767; MetaNetX MNXR106674.
- UTP + D-fructose-6-phosphate => H+ + UDP + D-fructose-1,6-bisphosphate in the cytosol. UTP:D-fructose-6-phosphate 1-phosphotransferase (EC 2.7.1.11), encoded by BPNJPA_02180 or BPNJPA_02910. KEGG R00769; MetaNetX MNXR106676.
- ITP + D-fructose-6-phosphate => H+ + IDP + D-fructose-1,6-bisphosphate in the cytosol. ITP:D-fructose-6-phosphate 1-phosphotransferase (EC 2.7.1.11), encoded by BPNJPA_02180 or BPNJPA_02910. KEGG R00770; MetaNetX MNXR106677.
- CTP + Sedoheptulose7-phosphate => H+ + CDP + Sedoheptulose 1,7-bisphosphate in the cytosol. CTP:Sedoheptulose 7-phosphate 1-phosphotransferase (EC 2.7.1.11), encoded by BPNJPA_02180 or BPNJPA_02910.
- UTP + Sedoheptulose7-phosphate => H+ + UDP + Sedoheptulose 1,7-bisphosphate in the cytosol. UTP:Sedoheptulose 7-phosphate 1-phosphotransferase (EC 2.7.1.11), encoded by BPNJPA_02180 or BPNJPA_02910.
- ITP + Sedoheptulose7-phosphate => H+ + IDP + Sedoheptulose 1,7-bisphosphate in the cytosol. ITP:Sedoheptulose 7-phosphate 1-phosphotransferase (EC 2.7.1.11), encoded by BPNJPA_02180 or BPNJPA_02910.
- ATP + D-Tagatose 6-phosphate => H+ + ADP + D-Tagatose 1,6-biphosphate in the cytosol. ATP:D-tagatose-6-phosphate 1-phosphotransferase (EC 2.7.1.11), encoded by BPNJPA_02180 or BPNJPA_02910 or BPNJPA_05900 or BPNJPA_12305. KEGG R03236; MetaNetX MNXR102509.
- CTP + D-Tagatose 6-phosphate => H+ + CDP + D-Tagatose 1,6-biphosphate in the cytosol. CTP:D-Tagatose 6-phosphate 1-phosphotransferase (EC 2.7.1.11), encoded by BPNJPA_02180 or BPNJPA_02910. KEGG R03237; MetaNetX MNXR108039.
- UTP + D-Tagatose 6-phosphate => H+ + UDP + D-Tagatose 1,6-biphosphate in the cytosol. UTP:D-Tagatose 6-phosphate 1-phosphotransferase (EC 2.7.1.11), encoded by BPNJPA_02180 or BPNJPA_02910. KEGG R03238; MetaNetX MNXR108040.
- ITP + D-Tagatose 6-phosphate => H+ + IDP + D-Tagatose 1,6-biphosphate in the cytosol. ITP:D-Tagatose 6-phosphate 1-phosphotransferase (EC 2.7.1.11), encoded by BPNJPA_02180 or BPNJPA_02910. KEGG R03239; MetaNetX MNXR108041.
- CTP + 6-O-phosphonato-beta-D-fructofuranose => H+ + CDP + 1,6-di-O-phosphonato-beta-D-fructofuranose in the cytosol. CTP:D-fructose-6-phosphate 1-phosphotransferase (EC 2.7.1.11), encoded by BPNJPA_02180 or BPNJPA_02910.
- UTP + 6-O-phosphonato-beta-D-fructofuranose => H+ + UDP + 1,6-di-O-phosphonato-beta-D-fructofuranose in the cytosol. UTP:D-fructose-6-phosphate 1-phosphotransferase (EC 2.7.1.11), encoded by BPNJPA_02180 or BPNJPA_02910.
- ITP + 6-O-phosphonato-beta-D-fructofuranose => H+ + IDP + 1,6-di-O-phosphonato-beta-D-fructofuranose in the cytosol. ITP:D-fructose-6-phosphate 1-phosphotransferase (EC 2.7.1.11), encoded by BPNJPA_02180 or BPNJPA_02910.
- ATP + 6-O-phosphonato-beta-D-fructofuranose => H+ + ADP + 1,6-di-O-phosphonato-beta-D-fructofuranose in the cytosol. ATP:D-fructose-6-phosphate 1-phosphotransferase (EC 2.7.1.11), encoded by BPNJPA_02180 or BPNJPA_02910.
- L-ribulose-5-phosphate <=> L-Xylulose 5-phosphate in the cytosol. Ribulose Phosphate 3 Epimerase (EC 5.1.3.1), encoded by BPNJPA_04385.

Genes: BPNJPA_02180, BPNJPA_02910, BPNJPA_01230, BPNJPA_04385, BPNJPA_02885, BPNJPA_05900, BPNJPA_12305